Biosynthesis of unsaturated fatty acids in Saccharomyces cerevisiae S288C
Subsystem of Model Exported from COBRA Toolbox (hongzhonglu/yeast_GEM_multi_omics_analysis), a genome-scale metabolic model of Saccharomyces cerevisiae S288C. It holds 22 reactions and 6 genes.

reaction | equation | compartment | EC | gene rule | PMID
r_0849: peroxisomal acyl-CoA thioesterase | H2O + stearoyl-CoA → coenzyme A + H+ + stearate | cytoplasm | - | TES1 | -
r_2168: B-hydroxyacyl-CoA dehydratase (trans-tetradec-2-enoyl-CoA) | (S)-3-hydroxytetradecanoyl-CoA ⇌ H2O + trans-tetradec-2-enoyl-CoA | cytoplasm | - | PHS1 | -
r_2175: trans-2-enoyl-CoA reductase (n-C14:0CoA) | H+ + NADPH + trans-tetradec-2-enoyl-CoA → myristoyl-CoA + NADP(+) | cytoplasm | - | TSC13 | -
r_2169: B-hydroxyacyl-CoA dehydratase (trans-hexadec-2-enoyl-CoA) | (S)-3-hydroxypalmitoyl-CoA ⇌ H2O + trans-hexadec-2-enoyl-CoA | cytoplasm | - | PHS1 | -
r_2176: trans-2-enoyl-CoA reductase (n-C16:0CoA) | H+ + NADPH + trans-hexadec-2-enoyl-CoA → palmitoyl-CoA + NADP(+) | cytoplasm | - | TSC13 | -
r_2182: palmitoyl-CoA desaturase (n-C16:0CoA -> n-C16:1CoA), ER membrane | H+ + palmitoyl-CoA + oxygen + NADH → 2 H2O + palmitoleoyl-CoA(4-) + NAD | cytoplasm | - | OLE1 | -
r_2170: B-hydroxyacyl-CoA dehydratase (trans-octadec-2-enoyl-CoA) | 3-hydroxyoctadecanoyl-CoA ⇌ H2O + trans-octadec-2-enoyl-CoA | cytoplasm | - | PHS1 | -
r_2177: trans-2-enoyl-CoA reductase (n-C18:0CoA) | H+ + NADPH + trans-octadec-2-enoyl-CoA → stearoyl-CoA + NADP(+) | cytoplasm | - | TSC13 | -
r_2157: elongase II or III (3-oxoicosanoyl-CoA) | malonyl-CoA + H+ + stearoyl-CoA → carbon dioxide + coenzyme A + 3-oxoicosanoyl-CoA | cytoplasm | - | ELO2 or ELO3 | -
r_2183: stearoyl-CoA desaturase (n-C18:0CoA -> n-C18:1CoA), ER membrane | H+ + stearoyl-CoA + oxygen + NADH → 2 H2O + NAD + oleoyl-CoA | cytoplasm | - | OLE1 | -
r_2171: B-hydroxyacyl-CoA dehydratase (trans-icos-2-enoyl-CoA) | 3-hydroxyicosanoyl-CoA ⇌ H2O + trans-icos-2-enoyl-CoA | cytoplasm | - | PHS1 | -
r_2178: trans-2-enoyl-CoA reductase (n-C20:0CoA) | H+ + NADPH + trans-icos-2-enoyl-CoA → icosanoyl-CoA + NADP(+) | cytoplasm | - | TSC13 | -
r_2158: elongase II or III (3-oxodocosanoyl-CoA) | malonyl-CoA + H+ + icosanoyl-CoA → carbon dioxide + coenzyme A + 3-oxodocosanoyl-CoA | cytoplasm | - | ELO2 or ELO3 | -
r_2172: B-hydroxyacyl-CoA dehydratase (trans-docos-2-enoyl-CoA) | 3-hydroxydocosanoyl-CoA ⇌ H2O + trans-docos-2-enoyl-CoA | cytoplasm | - | PHS1 | -
r_2179: trans-2-enoyl-CoA reductase (n-C22:0CoA) | H+ + NADPH + trans-docos-2-enoyl-CoA → docosanoyl-CoA + NADP(+) | cytoplasm | - | TSC13 | -
r_2159: elongase II or III (3-oxotetracosanoyl-CoA) | malonyl-CoA + H+ + docosanoyl-CoA → carbon dioxide + coenzyme A + 3-oxotetracosanoyl-CoA | cytoplasm | - | ELO2 or ELO3 | -
r_2173: B-hydroxyacyl-CoA dehydratase (trans-tetracos-2-enoyl-CoA) | 3-hydroxytetracosanoyl-CoA → H2O + trans-tetracos-2-enoyl-CoA | cytoplasm | - | PHS1 | -
r_2180: trans-2-enoyl-CoA reductase (n-C24:0CoA) | H+ + NADPH + trans-tetracos-2-enoyl-CoA → tetracosanoyl-CoA + NADP(+) | cytoplasm | - | TSC13 | -
r_2160: elongase III (3-oxohexacosanoyl-CoA) | malonyl-CoA + H+ + tetracosanoyl-CoA → carbon dioxide + coenzyme A + 3-oxohexacosanoyl-CoA | cytoplasm | - | ELO3 | -
r_2174: B-hydroxyacyl-CoA dehydratase (trans-hexacos-2-enoyl-CoA) | (S)-3-hydroxyhexacosanoyl-CoA ⇌ H2O + trans-hexacos-2-enoyl-CoA | cytoplasm | - | PHS1 | -
r_2181: trans-2-enoyl-CoA reductase (n-C26:0CoA) | H+ + NADPH + trans-hexacos-2-enoyl-CoA → NADP(+) + hexacosanoyl-CoA | cytoplasm | - | TSC13 | -
r_4583: palmitoyl-CoA hydrolase | H2O + trans-2,cis-9-octadecadienoyl-CoA → coenzyme A + H+ + (9Z,12Z)-octadecadienoate | cytoplasm | - | - | -